A KEGG organism pathway
Organism: Alicyclobacillus cycloheptanicus (Prokaryotes > Bacteria > Bacilli > Alicyclobacillus)
Projected from a reference pathway through KEGG orthologs, so not all of it need apply to this organism.

## Reaction sequence 1 (genes listed for only part of it)
(1) 3,4-Dihydroxyphenylacetate => 2-Hydroxy-5-carboxymethylmuconate semialdehyde. Reaction R03303. No gene is listed for this step.
(2) 2-Hydroxy-5-carboxymethylmuconate semialdehyde => 5-Carboxymethyl-2-hydroxymuconate. 2-Hydroxy-5-carboxymethylmuconate semialdehyde + NAD+ + H2O <=> 5-Carboxymethyl-2-hydroxymuconate + NADH + H+ (R04418, EC 1.2.1.60). Catalysed by 5-carboxymethyl-2-hydroxymuconic-semialdehyde dehydrogenase: hpaE (JI721_10965).
(3) 5-Carboxymethyl-2-hydroxymuconate <=> 5-Carboxy-2-oxohept-3-enedioate (R04379, EC 5.3.3.10). Catalysed by 5-carboxymethyl-2-hydroxymuconate isomerase: JI721_10940.
(4) 5-Carboxy-2-oxohept-3-enedioate => 2-Hydroxyhepta-2,4-dienedioate. 5-Carboxy-2-oxohept-3-enedioate <=> 2-Hydroxyhepta-2,4-dienedioate + CO2 (R04380, EC 4.1.1.68). Catalysed by 5-oxopent-3-ene-1,2,5-tricarboxylate decarboxylase / 2-hydroxyhepta-2,4-diene-1,7-dioate isomerase: JI721_10945, JI721_10950.
(5) 2-Hydroxyhepta-2,4-dienedioate => 2-Oxohept-3-enedioate. 2-Oxohept-3-enedioate <=> 2-Hydroxyhepta-2,4-dienedioate (R04134, EC 5.3.3.-). Catalysed by 5-oxopent-3-ene-1,2,5-tricarboxylate decarboxylase / 2-hydroxyhepta-2,4-diene-1,7-dioate isomerase: JI721_10945, JI721_10950.

## Further reactions
  trans-Cinnamate => cis-3-(3-Carboxyethenyl)-3,5-cyclohexadiene-1,2-diol. trans-Cinnamate + Oxygen + NADH + H+ <=> cis-3-(3-Carboxyethenyl)-3,5-cyclohexadiene-1,2-diol + NAD+ (R06783, EC 1.14.12.19). Catalysed by 3-phenylpropionate/trans-cinnamate dioxygenase ferredoxin component: JI721_02860.
  Carbazole => 2'-Aminobiphenyl-2,3-diol. Carbazole + Oxygen + NADH + H+ <=> 2'-Aminobiphenyl-2,3-diol + NAD+ (R05414, EC 1.14.12.22). Catalysed by carbazole 1,9a-dioxygenase ferredoxin component: JI721_14445.
  Carbazole => 2'-Aminobiphenyl-2,3-diol. Carbazole + NADPH + H+ + Oxygen <=> 2'-Aminobiphenyl-2,3-diol + NADP+ (R09512, EC 1.14.12.22). Catalysed by carbazole 1,9a-dioxygenase ferredoxin component: JI721_14445.
  2-Hydroxycyclohexane-1-carbonyl-CoA => 2-Oxocyclohexane-1-carbonyl-CoA. 2-Hydroxycyclohexane-1-carbonyl-CoA + NAD+ <=> 2-Oxocyclohexane-1-carbonyl-CoA + NADH + H+ (R05582, EC 1.1.1.-). Catalysed by 2-hydroxycyclohexanecarboxyl-CoA dehydrogenase: JI721_02365, JI721_02380, JI721_14730.
  Phenol => 4-Hydroxybenzoate. 4-Hydroxybenzoate <=> Phenol + CO2 (R01238, EC 4.1.1.61). Catalysed by flavin prenyltransferase: JI721_10560.
  4-Hydroxyphenylacetate => 3,4-Dihydroxyphenylacetate. 4-Hydroxyphenylacetate + Oxygen + NADH + H+ <=> 3,4-Dihydroxyphenylacetate + NAD+ + H2O (R02698, EC 1.14.14.9). Catalysed by 4-hydroxyphenylacetate 3-monooxygenase: hpaB (JI721_10970); anthranilate 3-monooxygenase (FAD) / 4-hydroxyphenylacetate 3-monooxygenase: JI721_10660.
  Phenylpropanoate => cis-3-(Carboxy-ethyl)-3,5-cyclo-hexadiene-1,2-diol. Phenylpropanoate + Oxygen + NADH + H+ <=> cis-3-(Carboxy-ethyl)-3,5-cyclo-hexadiene-1,2-diol + NAD+ (R06782, EC 1.14.12.19). Catalysed by 3-phenylpropionate/trans-cinnamate dioxygenase ferredoxin component: JI721_02860.
  1-Hydroxymethylnaphthalene => 1-Naphthaldehyde. 1-Hydroxymethylnaphthalene + NAD+ <=> 1-Naphthaldehyde + NADH + H+ (R06917, EC 1.1.1.1). Catalysed by alcohol dehydrogenase: JI721_10315; alcohol dehydrogenase, propanol-preferring: JI721_09565, JI721_10315.
  (2-Naphthyl)methanol => 2-Naphthaldehyde. (2-Naphthyl)methanol + NAD+ <=> 2-Naphthaldehyde + NADH + H+ (R06927, EC 1.1.1.1). Catalysed by alcohol dehydrogenase: JI721_10315; alcohol dehydrogenase, propanol-preferring: JI721_09565, JI721_10315.

The pathway described above: Degradation of aromatic compounds - Alicyclobacillus cycloheptanicus
KEGG pathway acyc01220
Class: Pathway map
